BV (cumbof/muODE): L-tyrosine biosynthesis III
Organism: an organism or community that the file does not name
3 reactions and 3 genes.

1. Chorismate pyruvatemutase (rxn01256_c0), EC 5.4.99.5
   Chorismate → Prephenate  (cytosol)
   Genes: CP000139_1_2080
   KEGG R01715; MetaNetX MNXR96708

2. L-arogenate:2-oxoglutarate aminotransferase (rxn01270_c0), EC 2.6.1.1, 2.6.1.57, 2.6.1.27
   Oxaloacetate + Pretyrosine ⇌ L-Aspartate + Prephenate  (cytosol)
   Genes: CP000139_1_149 or CP000139_1_2279
   KEGG R01731; MetaNetX MNXR107146

3. L-arogenate:2-oxoglutarate aminotransferase (rxn05036_c0), EC 2.6.1.79
   2-Oxoglutarate + Pretyrosine ⇌ L-Glutamate + Prephenate  (cytosol)
   Genes: CP000139_1_149
   KEGG R07276; MetaNetX MNXR110959